One subsystem of metaCyc (sthiele/pyasp), a genome-scale metabolic model of an organism or community that the file does not name: 20 reactions.
The model file names no subsystems; reactions are grouped by the subsystem or pathway that their identifiers have in BiGG, VMH, KEGG or MetaCyc, so a group may be only a fragment of its pathway.

1. rxn04386
   L-threonine: C4H9NO3 + ATP: C10H13N5O13P3 <-> H+: H + L-threonine O-3-phosphate: C4H9NO6P + ADP: C10H12N5O10P2  (CCO-CYTOSOL)

2. ATP:riboflavin 5'-phosphotransferase
   riboflavin: C17H19N4O6 + ATP: C10H13N5O13P3 <-> 2 H+: H + FMN: C17H18N4O9P + ADP: C10H12N5O10P2  (CCO-CYTOSOL)

3. adenosylcobyric acid:(R)-1-aminopropan-2-yl phosphate ligase
   ATP: C10H13N5O13P3 + adenosyl-cobyrate: C55H76N15O11Co + (R)-1-amino-2-propanol O-2-phosphate: C3H9NO4P <-> 2 H+: H + ADP: C10H12N5O10P2 + phosphate: HO4P + adenosyl-cobinamide phosphate: C58H83N16O14PCo  (CCO-CYTOSOL)

4. rxn06887
   hydrogenobyrinate: C45H54N4O14 + 2 L-glutamine: C5H10N2O3 + 2 ATP: C10H13N5O13P3 + 2 H2O: H2O <-> 4 H+: H + 2 L-glutamate: C5H8NO4 + hydrogenobyrinate a,c-diamide: C45H58N6O12 + 2 ADP: C10H12N5O10P2 + 2 phosphate: HO4P  (CCO-CYTOSOL)

5. adenosylcobyric acid synthase (glutamine-hydrolysing)
   adenosyl-cobyrinate a,c-diamide: C55H68N11O15Co + 4 L-glutamine: C5H10N2O3 + 4 ATP: C10H13N5O13P3 + 4 H2O: H2O <-> 4 L-glutamate: C5H8NO4 + adenosyl-cobyrate: C55H76N15O11Co + 4 ADP: C10H12N5O10P2 + 4 phosphate: HO4P + 8 H+: H  (CCO-CYTOSOL)

6. hydrogenobyrinic-acid-a,c-diamide:cobalt cobalt-ligase (ADP-forming)
   hydrogenobyrinate a,c-diamide: C45H58N6O12 + Co2+: Co + ATP: C10H13N5O13P3 + H2O: H2O <-> 4 H+: H + cob(II)yrinate a,c-diamide: C45H56N6O12Co + ADP: C10H12N5O10P2 + phosphate: HO4P  (CCO-CYTOSOL)

7. cob(II)yrinic acid-a,c-diamide:FMN oxidoreductase
   2 cob(II)yrinate a,c-diamide: C45H56N6O12Co + FMNH2: C17H21N4O9P <-> 2 cob(I)yrinate a,c-diamide: C45H56N6O12Co + FMN: C17H18N4O9P + 3 H+: H  (CCO-CYTOSOL)

8. ATP:cob(I)yrinic acid-a,c-diamide Cobeta-adenosyltransferase
   cob(I)yrinate a,c-diamide: C45H56N6O12Co + ATP: C10H13N5O13P3 <-> H+: H + adenosyl-cobyrinate a,c-diamide: C55H68N11O15Co + PPPi: O10P3  (CCO-CYTOSOL)

9. precorrin-3A,NADH:oxygen oxidoreductase (20-hydroxylating)
   precorrin-3A: C43H43N4O16 + oxygen: O2 + NADH: C21H27N7O14P2 + H+: H <-> precorrin-3B: C43H43N4O17 + H2O: H2O + NAD+: C21H26N7O14P2  (CCO-CYTOSOL)

10. 5,6-dimethylbenzimidazole synthase
   FMNH2: C17H21N4O9P + oxygen: O2 + NADH: C21H27N7O14P2 + H+: H <-> 5,6-dimethylbenzimidazole: C9H10N2 + D-erythrose-4-phosphate: C4H7O7P + unknown: + NAD+: C21H26N7O14P2  (CCO-CYTOSOL)

11. Precorrin 5 <=> Precorrin 6X
   precorrin-5: C45H46N4O17 + S-adenosyl-L-methionine: C15H23N6O5S + H2O: H2O <-> H+: H + precorrin-6A: C44H47N4O16 + S-adenosyl-L-homocysteine: C14H20N6O5S + acetate: C2H3O2  (CCO-CYTOSOL)

12. S-adenosyl-L-methionine:precorrin-1 C-methyltransferase
   S-adenosyl-L-methionine: C15H23N6O5S + precorrin-1: C41H38N4O16 <-> S-adenosyl-L-homocysteine: C14H20N6O5S + precorrin-2: C42H41N4O16  (CCO-CYTOSOL)

13. S-adenosyl-L-methionine:uroporphyrinogen-III C-methyltransferase
   S-adenosyl-L-methionine: C15H23N6O5S + uroporphyrinogen-III: C40H36N4O16 <-> H+: H + S-adenosyl-L-homocysteine: C14H20N6O5S + precorrin-1: C41H38N4O16  (CCO-CYTOSOL)

14. FMNH2:NAD+ oxidoreductase
   FMNH2: C17H21N4O9P + NAD(P)+: <-> FMN: C17H18N4O9P + NAD(P)H: HNAD(P)+ + H+: H  (CCO-CYTOSOL)

15. Porphobilinogen ammonia-lyase (polymerizing)
   H2O: H2O + 4 porphobilinogen: C10H13N2O4 <-> 4 H+: H + 4 ammonia: H3N + hydroxymethylbilane: C40H38N4O17  (CCO-CYTOSOL)

16. Hydroxymethylbilane hydro-lyase(cyclizing)
   hydroxymethylbilane: C40H38N4O17 <-> uroporphyrinogen-III: C40H36N4O16 + H2O: H2O  (CCO-CYTOSOL)

17. 5-Aminolevulinate hydro-lyase(adding 5-aminolevulinate and
   2 5-amino-levulinate: C5H9NO3 <-> H+: H + 2 H2O: H2O + porphobilinogen: C10H13N2O4  (CCO-CYTOSOL)

18. Glutamate--tRNA ligase
   tRNAGlu: + L-glutamate: C5H8NO4 + ATP: C10H13N5O13P3 <-> L-glutamyl-tRNAGlu: C5H8NO3tRNAGlu + diphosphate: HO7P2 + AMP: C10H12N5O7P  (CCO-CYTOSOL)

19. GLUTRNAREDUCT-RXN
   glutamate-1-semialdehyde: C5H9NO3 + NADP+: C21H25N7O17P3 + tRNAGlu: <-> L-glutamyl-tRNAGlu: C5H8NO3tRNAGlu + NADPH: C21H26N7O17P3  (CCO-CYTOSOL)

20. (S)-4-Amino-5-oxopentanoate 4,5-aminomutase
   glutamate-1-semialdehyde: C5H9NO3 <-> 5-amino-levulinate: C5H9NO3  (CCO-CYTOSOL)

Subsystem: adenosylcobalamin biosynthesis II (aerobic)